2702.108 (emmamglass/Gardnerella_Pangenome): Folate biosynthesis
Organism: Gardnerella vaginalis
13 reactions and 7 genes.
The model file names no subsystems; reactions are grouped by the subsystem or pathway that their identifiers have in BiGG, VMH, KEGG or MetaCyc, so a group may be only a fragment of its pathway.
The model names genes by KEGG entries, such as mtuh:I917_06110. These are probably homologs, not this organism's own genes.

1. Molybdenum Cofactor Biosynthesis Protein 1, EC 4.1.99.18
   H2O + GTP => 8-amino-2,12,12-trihydroxy-4,4a,5a,6,9,10,11,11a,12,12a-decahydro-[1,3,2]dioxaphosphinino[4',5':5,6]pyrano[3,2-g]pteridine 2-oxide + PPi + H+  (cytosol)
   Genes: mtuh:I917_06110

2. Gtp 8,9-Hydrolase, EC 3.5.4.16
   H2O + GTP => Formamidopyrimidine nucleoside triphosphate + H+  (cytosol)
   Genes: fmo:C4N19_01830

3. Formamidopyrimidine Nucleoside Triphosphate Amidohydrolase, EC 3.5.4.16
   H2O + Formamidopyrimidine nucleoside triphosphate <=> 2,5-Diaminopyrimidine nucleoside triphosphate + Formate + H+  (cytosol)
   Genes: fmo:C4N19_01830

4. 2,5-Diaminopyrimidine Nucleoside Triphosphate Mutase, EC 3.5.4.16
   2,5-Diaminopyrimidine nucleoside triphosphate <=> 2,5-Diamino-6-(5'-triphosphoryl-3',4'-trihydroxy-2'-oxopentyl)- amino-4-oxopyrimidine  (cytosol)
   Genes: fmo:C4N19_01830

5. 2-Amino-4-Hydroxy-6-(Erythro-1,2,3-Trihydroxypropyl) Dihydropteridine Triphosphate Hydrolase, EC 3.5.4.16
   2,5-Diamino-6-(5'-triphosphoryl-3',4'-trihydroxy-2'-oxopentyl)- amino-4-oxopyrimidine => 7,8-Dihydroneopterin 3'-triphosphate + H2O  (cytosol)
   Genes: fmo:C4N19_01830

6. Aminodeoxychorismate Synthase, EC 2.6.1.85
   L-Glutamine + Chorismate <=> ADC + L-Glutamate  (cytosol)
   Genes: roa:Pd630_LPD03332

7. Folylpolyglutamate synthase, EC 6.3.2.17
   ATP + L-Glutamate + Tetrahydrofolate <=> THF-L-glutamate + ADP + Phosphate + H+  (cytosol)
   Genes: gva:HMPREF0424_0464

8. Tetrahydrofolyl-[Glu](n):L-glutamate gamma-ligase (ADP-forming), EC 6.3.2.17
   ATP + L-Glutamate <=> ADP + Phosphate + THF-L-glutamate  (cytosol)
   Genes: gva:HMPREF0424_0464

9. 7,8-dihydrofolate synthetase, EC 6.3.2.12, 6.3.2.17
   ATP + L-Glutamate + Dihydropteroate => ADP + Phosphate + H+ + Dihydrofolate  (cytosol)
   Genes: gva:HMPREF0424_0464

10. Dihydroneopterin Aldolase, EC 4.1.2.25
   Dihydroneopterin <=> Glycolaldehyde + 6-hydroxymethyl dihydropterin  (cytosol)
   Genes: gvg:HMPREF0421_20443

11. 2-amino-4-hydroxy-6-hydroxymethyldihydropteridine diphosphokinase, EC 2.7.6.3
   6-hydroxymethyl dihydropterin + ATP <=> 2-Amino-4-hydroxy-6-hydroxymethyl-7-8-dihydropteridinediphosphate + AMP + 2 H+  (cytosol)
   Genes: gva:HMPREF0424_0664 or gvg:HMPREF0421_20443

12. (2-amino-4-hydroxy-7,8-dihydropteridin-6-yl)methyl-diphosphate:4-aminobenzoate 2-amino-4-hydroxydihydropteridine-6-methenyltransferase, EC 2.5.1.15
   ABEE + 2-Amino-4-hydroxy-6-hydroxymethyl-7-8-dihydropteridinediphosphate => Dihydropteroate + PPi  (cytosol)
   Genes: gva:HMPREF0424_0665

13. 2-Amino-4-hydroxy-6-hydroxymethyl-7,8-dihydropteridine:4-, EC 2.5.1.15
   ABEE + 6-hydroxymethyl dihydropterin <=> H2O + Dihydropteroate  (cytosol)
   Genes: gva:HMPREF0424_0665